Path2Models BMID000000142806: Zeatin biosynthesis
Organism: Sinorhizobium meliloti 2011
1 reaction and 1 gene.
The model assigns no subsystems; reactions are grouped by the KEGG pathway of their KEGG reaction, so a group may be only a fragment of its pathway. Arrows are two-way because the pipeline did not curate directions.

1. delta2-isopentenyl-diphosphate:tRNA isopentenyltransferase (MNXR59223_i), EC 2.5.1.75, 2.5.1.8
   Dimethylallyl diphosphate + polynucleotide <-> diphosphate(3-) + tRNA containing 6-isopentenyladenosine  (intracellular)
   Genes: SM2011_c01435
   KEGG R01122